Pathway: Metabolic pathways - Aequorivita sublithincola (part 3 of 5)
KEGG pathway asl01100
Organism: Aequorivita sublithincola (Prokaryotes > Bacteria > Bacteroidota > Aequorivita)
Projected from a reference pathway through KEGG orthologs, so not all of it need apply to this organism.

## Methionine biosynthesis, aspartate => homoserine => methionine (module M00017, partly present)
Step 3: L-Aspartate 4-semialdehyde <=> L-Homoserine. L-Homoserine + NAD+ <=> L-Aspartate 4-semialdehyde + NADH + H+ (R01773, EC 1.1.1.3). Catalysed by homoserine dehydrogenase: Aeqsu_1836. Alternatively: L-Homoserine + NADP+ <=> L-Aspartate 4-semialdehyde + NADPH + H+ (R01775, EC 1.1.1.3). Catalysed by homoserine dehydrogenase: Aeqsu_1836.
Step 4: L-Homoserine <=> O-Succinyl-L-homoserine. Succinyl-CoA + L-Homoserine <=> CoA + O-Succinyl-L-homoserine (R01777, EC 2.3.1.46). Catalysed by homoserine O-acetyltransferase/O-succinyltransferase: Aeqsu_1835.
Step 5: O-Succinyl-L-homoserine <=> L-Cystathionine. Reaction R03260. No gene is listed for this step.
Step 6: From the product of step 3: L-Homoserine <=> O-Phospho-L-homoserine. Reaction R01771. No gene is listed for this step.
Step 7: O-Phospho-L-homoserine <=> L-Cystathionine. Reaction R13363. No gene is listed for this step.
Step 8: L-Cystathionine <=> L-Homocysteine. L-Cystathionine + H2O <=> L-Homocysteine + Ammonia + Pyruvate (R01286, EC 4.4.1.13). Catalysed by cysteine-S-conjugate beta-lyase: Aeqsu_0253, Aeqsu_1556.
Step 9: L-Homocysteine <=> L-Methionine. 5-Methyltetrahydrofolate + L-Homocysteine <=> Tetrahydrofolate + L-Methionine (R00946, EC 2.1.1.13). Catalysed by 5-methyltetrahydrofolate--homocysteine methyltransferase: Aeqsu_1838, Aeqsu_1840.

## NAD biosynthesis, tryptophan => quinolinate => NAD (module M00912, partly present)
Step 1: L-Tryptophan <=> L-Formylkynurenine. L-Tryptophan + Oxygen <=> L-Formylkynurenine (R00678, EC 1.13.11.11). Catalysed by tryptophan 2,3-dioxygenase: Aeqsu_0663.
Step 2: L-Formylkynurenine <=> L-Kynurenine. Reaction R01959. No gene is listed for this step.
Step 3: L-Kynurenine <=> 3-Hydroxy-L-kynurenine. L-Kynurenine + Oxygen + NADPH + H+ <=> 3-Hydroxy-L-kynurenine + NADP+ + H2O (R01960, EC 1.14.13.9). Catalysed by kynurenine 3-monooxygenase: Aeqsu_0471.
Step 4: 3-Hydroxy-L-kynurenine <=> 3-Hydroxyanthranilate. 3-Hydroxy-L-kynurenine + H2O <=> 3-Hydroxyanthranilate + L-Alanine (R02668, EC 3.7.1.3). Catalysed by kynureninase: Aeqsu_0470.
Step 5: 3-Hydroxyanthranilate <=> 2-Amino-3-carboxymuconate semialdehyde. 3-Hydroxyanthranilate + Oxygen <=> 2-Amino-3-carboxymuconate semialdehyde (R02665, EC 1.13.11.6). Catalysed by 3-hydroxyanthranilate 3,4-dioxygenase: Aeqsu_1099.
Step 6: 2-Amino-3-carboxymuconate semialdehyde <=> Quinolinate. Quinolinate + H2O <=> 2-Amino-3-carboxymuconate semialdehyde (R04293). Non-enzymatic.
Step 7: Quinolinate <=> Nicotinate D-ribonucleotide. Nicotinate D-ribonucleotide + Diphosphate + CO2 <=> Quinolinate + 5-Phospho-alpha-D-ribose 1-diphosphate (R03348, EC 2.4.2.19). Catalysed by nicotinate-nucleotide pyrophosphorylase (carboxylating): Aeqsu_2392.
Step 8: Nicotinate D-ribonucleotide <=> Deamino-NAD+. ATP + Nicotinate D-ribonucleotide <=> Diphosphate + Deamino-NAD+ (R03005, EC 2.7.7.18). Catalysed by nicotinate-nucleotide adenylyltransferase: Aeqsu_1564.
Step 9: Deamino-NAD+ <=> NAD+. ATP + Deamino-NAD+ + Ammonia <=> AMP + Diphosphate + NAD+ (R00189, EC 6.3.1.5). Catalysed by NAD+ synthase: Aeqsu_1866.

## De novo pyrimidine biosynthesis, glutamine (+ PRPP) => UMP (module M00051, partly present)
Step 1: L-Glutamine <=> Carbamoyl phosphate. 2 ATP + L-Glutamine + HCO3- + H2O <=> 2 ADP + Orthophosphate + L-Glutamate + Carbamoyl phosphate (R00575, EC 6.3.5.5). Catalysed by carbamoyl-phosphate synthase large subunit: Aeqsu_3010; carbamoyl-phosphate synthase small subunit: Aeqsu_1935.
Step 2: Carbamoyl phosphate <=> N-Carbamoyl-L-aspartate. Carbamoyl phosphate + L-Aspartate <=> Orthophosphate + N-Carbamoyl-L-aspartate (R01397, EC 2.1.3.2). Catalysed by aspartate carbamoyltransferase catalytic subunit: Aeqsu_2763.
Step 3: N-Carbamoyl-L-aspartate <=> (S)-Dihydroorotate. (S)-Dihydroorotate + H2O <=> N-Carbamoyl-L-aspartate (R01993, EC 3.5.2.3). Catalysed by dihydroorotase: Aeqsu_1568, Aeqsu_2794.
Step 4: (S)-Dihydroorotate <=> Orotate. (S)-Dihydroorotate + Quinone <=> Orotate + Hydroquinone (R01868, EC 1.3.5.2). Catalysed by dihydroorotate dehydrogenase: Aeqsu_0314.
Step 5: Orotate + 5-Phospho-alpha-D-ribose 1-diphosphate <=> Orotidine 5'-phosphate. Orotidine 5'-phosphate + Diphosphate <=> Orotate + 5-Phospho-alpha-D-ribose 1-diphosphate (R01870, EC 2.4.2.10). Catalysed by orotate phosphoribosyltransferase: Aeqsu_0437.
Step 6: Orotidine 5'-phosphate <=> UMP. Orotidine 5'-phosphate <=> UMP + CO2 (R00965, EC 4.1.1.23). Catalysed by orotidine-5'-phosphate decarboxylase: Aeqsu_0401.

## Tryptophan metabolism, tryptophan => kynurenine => 2-aminomuconate (module M00038, partly present)
Step 1: L-Tryptophan <=> L-Formylkynurenine. Reaction R00678 (Aeqsu_0663), as in step 1 of module M00912.
Step 2: L-Formylkynurenine <=> L-Kynurenine. Reaction R01959. No gene is listed for this step.
Step 3: L-Kynurenine <=> 3-Hydroxy-L-kynurenine. Reaction R01960 (Aeqsu_0471), as in step 3 of module M00912.
Step 4: 3-Hydroxy-L-kynurenine <=> 3-Hydroxyanthranilate. Reaction R02668 (Aeqsu_0470), as in step 4 of module M00912.
Step 5: 3-Hydroxyanthranilate <=> 2-Amino-3-carboxymuconate semialdehyde. Reaction R02665 (Aeqsu_1099), as in step 5 of module M00912.
Step 6: 2-Amino-3-carboxymuconate semialdehyde <=> 2-Aminomuconate semialdehyde. 2-Amino-3-carboxymuconate semialdehyde <=> 2-Aminomuconate semialdehyde + CO2 (R04323, EC 4.1.1.45). Catalysed by aminocarboxymuconate-semialdehyde decarboxylase: Aeqsu_0475.
Step 7: 2-Aminomuconate semialdehyde <=> 2-Aminomuconate. 2-Aminomuconate semialdehyde + NAD+ + H2O <=> 2-Aminomuconate + H+ + NADH (R03889, EC 1.2.1.32). Catalysed by aminomuconate-semialdehyde/2-hydroxymuconate-6-semialdehyde dehydrogenase: Aeqsu_0473.

## PreQ1 biosynthesis, GTP => 7-Aminomethyl-7-deazaguanine (module M00988, partly present)
Step 1: GTP <=> Formamidopyrimidine nucleoside triphosphate. Reaction R00428 (Aeqsu_0575, Aeqsu_2137, Aeqsu_2789), as in step 1 of module M00126.
Step 2: Formamidopyrimidine nucleoside triphosphate <=> 2,5-Diaminopyrimidine nucleoside triphosphate. Reaction R05046 (Aeqsu_0575, Aeqsu_2137, Aeqsu_2789), as in step 2 of module M00126.
Step 3: 2,5-Diaminopyrimidine nucleoside triphosphate <=> 2,5-Diamino-6-(5'-triphosphoryl-3',4'-trihydroxy-2'-oxopentyl)-amino-4-oxopyrimidine. Reaction R05048 (Aeqsu_0575, Aeqsu_2137, Aeqsu_2789), as in step 3 of module M00126.
Step 4: 2,5-Diamino-6-(5'-triphosphoryl-3',4'-trihydroxy-2'-oxopentyl)-amino-4-oxopyrimidine <=> 7,8-Dihydroneopterin 3'-triphosphate. Reaction R04639 (Aeqsu_0575, Aeqsu_2137, Aeqsu_2789), as in step 4 of module M00126.
Step 5: 7,8-Dihydroneopterin 3'-triphosphate <=> 6-Carboxy-5,6,7,8-tetrahydropterin. 7,8-Dihydroneopterin 3'-triphosphate + H2O <=> 6-Carboxy-5,6,7,8-tetrahydropterin + Acetaldehyde + Triphosphate (R09959, EC 4.1.2.50). Catalysed by 6-pyruvoyltetrahydropterin/6-carboxytetrahydropterin synthase: Aeqsu_1061, Aeqsu_2020, Aeqsu_2138.
Step 6: 6-Carboxy-5,6,7,8-tetrahydropterin <=> 7-Carboxy-7-carbaguanine. 6-Carboxy-5,6,7,8-tetrahydropterin <=> 7-Carboxy-7-carbaguanine + Ammonia (R10002, EC 4.3.99.3). Catalysed by 7-carboxy-7-deazaguanine synthase: Aeqsu_0587.
Step 7: 7-Carboxy-7-carbaguanine <=> 7-Cyano-7-carbaguanine. Reaction R09978. No gene is listed for this step.
Step 8: 7-Cyano-7-carbaguanine <=> 7-Aminomethyl-7-carbaguanine. Reaction R07605. No gene is listed for this step.

## Shikimate pathway, phosphoenolpyruvate + erythrose-4P => chorismate (module M00022, partly present)
Step 1: Phosphoenolpyruvate + D-Erythrose 4-phosphate <=> 2-Dehydro-3-deoxy-D-arabino-heptonate 7-phosphate. Reaction R01826. No gene is listed for this step.
Step 2: 2-Dehydro-3-deoxy-D-arabino-heptonate 7-phosphate <=> 3-Dehydroquinate. 2-Dehydro-3-deoxy-D-arabino-heptonate 7-phosphate <=> 3-Dehydroquinate + Orthophosphate (R03083, EC 4.2.3.4). Catalysed by 3-dehydroquinate synthase: Aeqsu_2641.
Step 3: 3-Dehydroquinate <=> 3-Dehydroshikimate. 3-Dehydroquinate <=> 3-Dehydroshikimate + H2O (R03084, EC 4.2.1.10). Catalysed by 3-dehydroquinate dehydratase II: Aeqsu_2620.
Step 4: 3-Dehydroshikimate <=> Shikimate. Reaction R02413. No gene is listed for this step.
Step 5: Shikimate <=> Shikimate 3-phosphate. ATP + Shikimate <=> ADP + Shikimate 3-phosphate (R02412, EC 2.7.1.71). Catalysed by shikimate kinase: Aeqsu_0291.
Step 6: Shikimate 3-phosphate <=> 5-O-(1-Carboxyvinyl)-3-phosphoshikimate. Phosphoenolpyruvate + Shikimate 3-phosphate <=> Orthophosphate + 5-O-(1-Carboxyvinyl)-3-phosphoshikimate (R03460, EC 2.5.1.19). Catalysed by 3-phosphoshikimate 1-carboxyvinyltransferase: Aeqsu_1855.
Step 7: 5-O-(1-Carboxyvinyl)-3-phosphoshikimate <=> Chorismate. 5-O-(1-Carboxyvinyl)-3-phosphoshikimate <=> Chorismate + Orthophosphate (R01714, EC 4.2.3.5). Catalysed by chorismate synthase: Aeqsu_2732.

## Pyrimidine deoxyribonucleotide biosynthesis, UDP => dTTP (module M00938, partly present)
Step 1: UDP <=> dUDP. Reaction R02018 (Aeqsu_0582, Aeqsu_1268, Aeqsu_1269), as in step 7 of module M00053.
Step 2: dUDP <=> dUTP. Reaction R02331 (Aeqsu_2495), as in step 8 of module M00053.
Step 3: dUTP <=> dUMP. dUTP + H2O <=> dUMP + Diphosphate (R02100, EC 3.6.1.23). Catalysed by dUTP diphosphatase: Aeqsu_0981.
Step 4: dUMP <=> dTMP. dUMP + 5,10-Methylenetetrahydrofolate <=> Dihydrofolate + dTMP (R02101, EC 2.1.1.45). Catalysed by thymidylate synthase: Aeqsu_0711.
Step 5: dTMP <=> dTDP. Reaction R02094. No gene is listed for this step.
Step 6: dTDP <=> dTTP. ATP + dTDP <=> ADP + dTTP (R02093, EC 2.7.4.6). Catalysed by nucleoside-diphosphate kinase: Aeqsu_2495.

## Tyrosine degradation, tyrosine => homogentisate (module M00044, partly present)
Step 1: L-Tyrosine <=> 3-(4-Hydroxyphenyl)pyruvate. L-Tyrosine + 2-Oxoglutarate <=> 3-(4-Hydroxyphenyl)pyruvate + L-Glutamate (R00734, EC 2.6.1.1, 2.6.1.9). Catalysed by aspartate aminotransferase: Aeqsu_0451, Aeqsu_0519; histidinol-phosphate aminotransferase: Aeqsu_2665.
Step 2: 3-(4-Hydroxyphenyl)pyruvate <=> Homogentisate. 3-(4-Hydroxyphenyl)pyruvate + Oxygen <=> Homogentisate + CO2 (R02521, EC 1.13.11.27). Catalysed by 4-hydroxyphenylpyruvate dioxygenase: Aeqsu_1494.
Step 3: Homogentisate <=> 4-Maleylacetoacetate. Homogentisate + Oxygen <=> 4-Maleylacetoacetate (R02519, EC 1.13.11.5). Catalysed by homogentisate 1,2-dioxygenase: Aeqsu_1492.
Step 4: 4-Maleylacetoacetate <=> 4-Fumarylacetoacetate. Reaction R03181. No gene is listed for this step.
Step 5: 4-Fumarylacetoacetate <=> Acetoacetate + Fumarate. Acetoacetate + Fumarate <=> 4-Fumarylacetoacetate + H2O (R01364, EC 3.7.1.2). Catalysed by fumarylacetoacetase: Aeqsu_2458.

## Pantothenate biosynthesis, valine/L-aspartate => pantothenate (module M00119, partly present)
Step 1: L-Valine <=> 3-Methyl-2-oxobutanoic acid. L-Valine + 2-Oxoglutarate <=> 3-Methyl-2-oxobutanoic acid + L-Glutamate (R01214, EC 2.6.1.42). Catalysed by branched-chain amino acid aminotransferase: Aeqsu_0369, Aeqsu_1361, Aeqsu_2408.
Step 2: 3-Methyl-2-oxobutanoic acid <=> 2-Dehydropantoate. 5,10-Methylenetetrahydrofolate + 3-Methyl-2-oxobutanoic acid + H2O <=> Tetrahydrofolate + 2-Dehydropantoate (R01226, EC 2.1.2.11). Catalysed by 3-methyl-2-oxobutanoate hydroxymethyltransferase: Aeqsu_2571.
Step 3: 2-Dehydropantoate <=> (R)-Pantoate. Reaction R02472. No gene is listed for this step.
Step 4: New starting compound: L-Aspartate <=> beta-Alanine. L-Aspartate <=> beta-Alanine + CO2 (R00489, EC 4.1.1.11). Catalysed by aspartate 1-decarboxylase: Aeqsu_1368.
Step 5: (R)-Pantoate + beta-Alanine <=> Pantothenate. ATP + (R)-Pantoate + beta-Alanine <=> AMP + Diphosphate + Pantothenate (R02473, EC 6.3.2.1). Catalysed by pantoate--beta-alanine ligase: Aeqsu_1367.

## C5 isoprenoid biosynthesis, mevalonate pathway (module M00095, partly present)
Step 1: Acetyl-CoA <=> Acetoacetyl-CoA. 2 Acetyl-CoA <=> CoA + Acetoacetyl-CoA (R00238, EC 2.3.1.16, 2.3.1.9). Catalysed by acetyl-CoA C-acetyltransferase: Aeqsu_2837; acetyl-CoA acyltransferase: Aeqsu_3032.
Step 2: Acetoacetyl-CoA + Acetyl-CoA <=> (S)-3-Hydroxy-3-methylglutaryl-CoA. Reaction R01978. No gene is listed for this step.
Step 3: (S)-3-Hydroxy-3-methylglutaryl-CoA <=> (R)-Mevalonate. Reaction R02082. No gene is listed for this step.
Step 4: (R)-Mevalonate <=> (R)-5-Phosphomevalonate. ATP + (R)-Mevalonate <=> ADP + (R)-5-Phosphomevalonate (R02245, EC 2.7.1.36). Catalysed by mevalonate kinase: Aeqsu_1675.
Step 5: (R)-5-Phosphomevalonate <=> (R)-5-Diphosphomevalonate. Reaction R03245. No gene is listed for this step.
Step 6: (R)-5-Diphosphomevalonate <=> Isopentenyl diphosphate. ATP + (R)-5-Diphosphomevalonate <=> ADP + Orthophosphate + Isopentenyl diphosphate + CO2 (R01121, EC 4.1.1.33). Catalysed by diphosphomevalonate decarboxylase: Aeqsu_1673.
Step 7: Isopentenyl diphosphate <=> Dimethylallyl diphosphate (R01123, EC 5.3.3.2). Catalysed by isopentenyl-diphosphate Delta-isomerase: Aeqsu_2019.

## UDP-MurNAc biosynthesis, Fru-6P => UDP-MurNAc (module M00995, partly present)
Step 1: D-Fructose 6-phosphate <=> D-Glucosamine 6-phosphate. L-Glutamine + D-Fructose 6-phosphate <=> L-Glutamate + D-Glucosamine 6-phosphate (R00768, EC 2.6.1.16). Catalysed by glutamine---fructose-6-phosphate transaminase (isomerizing): Aeqsu_1364.
Step 2: D-Glucosamine 6-phosphate <=> alpha-D-Glucosamine 1-phosphate. Reaction R02060. No gene is listed for this step.
Step 3: alpha-D-Glucosamine 1-phosphate <=> N-Acetyl-alpha-D-glucosamine 1-phosphate. Reaction R05332. No gene is listed for this step.
Step 4: N-Acetyl-alpha-D-glucosamine 1-phosphate <=> UDP-N-acetyl-alpha-D-glucosamine. Reaction R00416. No gene is listed for this step.
Step 5: UDP-N-acetyl-alpha-D-glucosamine <=> UDP-N-acetyl-3-(1-carboxyvinyl)-D-glucosamine. Phosphoenolpyruvate + UDP-N-acetyl-alpha-D-glucosamine <=> UDP-N-acetyl-3-(1-carboxyvinyl)-D-glucosamine + Orthophosphate (R00660, EC 2.5.1.7). Catalysed by UDP-N-acetylglucosamine 1-carboxyvinyltransferase: Aeqsu_2416.
Step 6: UDP-N-acetyl-3-(1-carboxyvinyl)-D-glucosamine <=> UDP-N-acetylmuramate. UDP-N-acetylmuramate + NAD+ <=> UDP-N-acetyl-3-(1-carboxyvinyl)-D-glucosamine + NADH + H+ (R03191, EC 1.3.1.98). Catalysed by UDP-N-acetylmuramate dehydrogenase: Aeqsu_0452. Alternatively: UDP-N-acetylmuramate + NADP+ <=> UDP-N-acetyl-3-(1-carboxyvinyl)-D-glucosamine + NADPH + H+ (R03192, EC 1.3.1.98). Catalysed by UDP-N-acetylmuramate dehydrogenase: Aeqsu_0452.

## Phenylalanine biosynthesis, chorismate => phenylpyruvate => phenylalanine (module M00024, partly present)
Step 1: Chorismate <=> Prephenate (R01715, EC 5.4.99.5). Catalysed by chorismate mutase: Aeqsu_1848.
Step 2: Prephenate <=> Phenylpyruvate. Prephenate <=> Phenylpyruvate + H2O + CO2 (R01373, EC 4.2.1.51). Catalysed by prephenate dehydratase: Aeqsu_1847.
Step 3: Phenylpyruvate <=> L-Phenylalanine. L-Phenylalanine + 2-Oxoglutarate <=> Phenylpyruvate + L-Glutamate (R00694, EC 2.6.1.1, 2.6.1.9). Catalysed by aspartate aminotransferase: Aeqsu_0451, Aeqsu_0519; histidinol-phosphate aminotransferase: Aeqsu_2665.

## GABA (gamma-Aminobutyrate) shunt (module M00027, partly present)
Step 1: L-Glutamate <=> 4-Aminobutanoate. Reaction R00261. No gene is listed for this step.
Step 2: 4-Aminobutanoate <=> Succinate semialdehyde. 4-Aminobutanoate + 2-Oxoglutarate <=> Succinate semialdehyde + L-Glutamate (R01648, EC 2.6.1.19). Catalysed by 4-aminobutyrate aminotransferase / (S)-3-amino-2-methylpropionate transaminase / 5-aminovalerate transaminase: Aeqsu_2892.
Step 3: Succinate semialdehyde <=> Succinate. Succinate semialdehyde + NAD+ + H2O <=> Succinate + NADH + H+ (R00713, EC 1.2.1.16). Catalysed by succinate-semialdehyde dehydrogenase / glutarate-semialdehyde dehydrogenase: Aeqsu_1548, Aeqsu_2192, Aeqsu_2887. Alternatively: Succinate semialdehyde + NADP+ + H2O <=> Succinate + NADPH + H+ (R00714, EC 1.2.1.16, 1.2.1.79). Catalysed by succinate-semialdehyde dehydrogenase / glutarate-semialdehyde dehydrogenase: Aeqsu_1548, Aeqsu_2192, Aeqsu_2887.

## CMP-KDO biosynthesis, ribulose-5P => CMP-KDO (module M00063, partly present)
Step 1: D-Ribulose 5-phosphate <=> D-Arabinose 5-phosphate. D-Arabinose 5-phosphate <=> D-Ribulose 5-phosphate (R01530, EC 5.3.1.13). Catalysed by arabinose-5-phosphate isomerase: Aeqsu_2262.
Step 2: D-Arabinose 5-phosphate <=> 3-Deoxy-D-manno-octulosonate 8-phosphate. 3-Deoxy-D-manno-octulosonate 8-phosphate + Orthophosphate <=> Phosphoenolpyruvate + D-Arabinose 5-phosphate + H2O (R03254, EC 2.5.1.55). Catalysed by 2-dehydro-3-deoxyphosphooctonate aldolase (KDO 8-P synthase): Aeqsu_2039.
Step 3: 3-Deoxy-D-manno-octulosonate 8-phosphate <=> 3-Deoxy-D-manno-octulosonate. 3-Deoxy-D-manno-octulosonate 8-phosphate + H2O <=> 3-Deoxy-D-manno-octulosonate + Orthophosphate (R03350, EC 3.1.3.45). Catalysed by 3-deoxy-D-manno-octulosonate 8-phosphate phosphatase (KDO 8-P phosphatase): Aeqsu_2987.
Step 4: 3-Deoxy-D-manno-octulosonate <=> CMP-3-deoxy-D-manno-octulosonate. Reaction R03351. No gene is listed for this step.

## C1-unit interconversion, prokaryotes (module M00140, partly present)
Step 1: Tetrahydrofolate <=> 5,10-Methylenetetrahydrofolate. 5,10-Methylenetetrahydrofolate + Glycine + H2O <=> Tetrahydrofolate + L-Serine (R00945, EC 2.1.2.1). Catalysed by glycine hydroxymethyltransferase: Aeqsu_2459.
Step 2: 5,10-Methylenetetrahydrofolate <=> 5,10-Methenyltetrahydrofolate. 5,10-Methylenetetrahydrofolate + NADP+ <=> 5,10-Methenyltetrahydrofolate + NADPH (R01220, EC 1.5.1.5). Catalysed by methylenetetrahydrofolate dehydrogenase (NADP+) / methenyltetrahydrofolate cyclohydrolase: Aeqsu_0595.
Step 3: 5,10-Methenyltetrahydrofolate <=> 10-Formyltetrahydrofolate. 5,10-Methenyltetrahydrofolate + H2O <=> 10-Formyltetrahydrofolate + H+ (R01655, EC 3.5.4.9). Catalysed by methylenetetrahydrofolate dehydrogenase (NADP+) / methenyltetrahydrofolate cyclohydrolase: Aeqsu_0595.
Step 4: 10-Formyltetrahydrofolate <=> Tetrahydrofolate. Reaction R00943. No gene is listed for this step.

## Propanoyl-CoA metabolism, propanoyl-CoA => succinyl-CoA (module M00741, partly present)
Step 1: Propanoyl-CoA <=> (S)-Methylmalonyl-CoA. ATP + Propanoyl-CoA + HCO3- <=> ADP + Orthophosphate + (S)-Methylmalonyl-CoA (R01859, EC 6.4.1.3). Catalysed by propionyl-CoA carboxylase beta subunit: Aeqsu_0215.
Step 2: (S)-Methylmalonyl-CoA <=> (R)-Methylmalonyl-CoA. (R)-Methylmalonyl-CoA <=> (S)-Methylmalonyl-CoA (R02765, EC 5.1.99.1). Catalysed by methylmalonyl-CoA/ethylmalonyl-CoA epimerase: Aeqsu_1136.
Step 3: (R)-Methylmalonyl-CoA <=> Succinyl-CoA (R00833, EC 5.4.99.2). Catalysed by methylmalonyl-CoA mutase: Aeqsu_2509, Aeqsu_2511.

## Denitrification, nitrate => nitrogen (module M00529, partly present)
Step 1: Nitrate <=> Nitrite. Reaction R00798. No gene is listed for this step.
Step 2: Nitrite <=> Nitric oxide. Nitric oxide + H2O + Ferricytochrome c <=> Nitrite + Ferrocytochrome c + H+ (R00783, EC 1.7.2.1). Catalysed by nitrite reductase (NO-forming): Aeqsu_0109. Alternatively: Nitric oxide + H2O + Oxidized azurin <=> Nitrite + Reduced azurin + H+ (R00785, EC 1.7.2.1). Catalysed by nitrite reductase (NO-forming): Aeqsu_0109.
Step 3: Nitric oxide <=> Nitrous oxide. Reaction R00294. No gene is listed for this step.
Step 4: Nitrous oxide <=> Nitrogen. Nitrogen + 2 Ferricytochrome c + H2O <=> Nitrous oxide + 2 Ferrocytochrome c + 2 H+ (R02804, EC 1.7.2.4). Catalysed by nitrous-oxide reductase: Aeqsu_0143.

## Guanine ribonucleotide degradation, GMP => Urate (module M00959, partly present)
Step 1: GMP <=> Guanosine. GMP + H2O <=> Guanosine + Orthophosphate (R01227, EC 3.1.3.5). Catalysed by 5'/3'-nucleotidase: Aeqsu_0567.
Step 2: Guanosine <=> Guanine. Guanosine + Orthophosphate <=> Guanine + alpha-D-Ribose 1-phosphate (R02147, EC 2.4.2.1). Catalysed by purine-nucleoside phosphorylase: Aeqsu_0676; purine-nucleoside phosphorylase: Aeqsu_0156.
Step 3: Guanine <=> Xanthine. Guanine + H2O <=> Xanthine + Ammonia (R01676, EC 3.5.4.3). Catalysed by guanine deaminase: Aeqsu_2463.
Step 4: Xanthine <=> Urate. Reaction R02103 or R02107. No gene is listed for this step.

## Serine biosynthesis, glycerate-3P => serine (module M00020, partly present)
Step 1: 3-Phospho-D-glycerate <=> 3-Phosphonooxypyruvate. 3-Phospho-D-glycerate + NAD+ <=> 3-Phosphonooxypyruvate + NADH + H+ (R01513, EC 1.1.1.95). Catalysed by D-3-phosphoglycerate dehydrogenase / 2-oxoglutarate reductase: Aeqsu_1168, Aeqsu_2782.
Step 2: 3-Phosphonooxypyruvate <=> O-Phospho-L-serine. O-Phospho-L-serine + 2-Oxoglutarate <=> 3-Phosphonooxypyruvate + L-Glutamate (R04173, EC 2.6.1.52). Catalysed by phosphoserine aminotransferase: Aeqsu_2781.
Step 3: O-Phospho-L-serine <=> L-Serine. Reaction R00582. No gene is listed for this step.

## Polyamine biosynthesis, arginine => agmatine => putrescine => spermidine (module M00133, partly present)
Step 1: L-Arginine <=> Agmatine. L-Arginine <=> Agmatine + CO2 (R00566, EC 4.1.1.19). Catalysed by arginine decarboxylase: Aeqsu_0822.
Step 2: Agmatine <=> Putrescine. Reaction R01157. No gene is listed for this step.
Step 3: New starting compound: S-Adenosyl-L-methionine <=> S-Adenosylmethioninamine. Reaction R00178. No gene is listed for this step.
Step 4: S-Adenosylmethioninamine + Putrescine <=> Spermidine. S-Adenosylmethioninamine + Putrescine <=> 5'-Methylthioadenosine + Spermidine (R01920, EC 2.5.1.16). Catalysed by spermidine synthase: Aeqsu_0045.

## Zeaxanthin biosynthesis, lycopene => beta-carotene => zeaxanthin (module M01045, partly present)
Step 1: Lycopene <=> gamma-Carotene. Reaction R05341. No gene is listed for this step.
Step 2: gamma-Carotene <=> beta-Carotene. Reaction R03824. No gene is listed for this step.
Step 3: beta-Carotene => beta-Cryptoxanthin. beta-Carotene + 2 Reduced ferredoxin + H+ + Oxygen <=> beta-Cryptoxanthin + 2 Oxidized ferredoxin + H2O (R07558, EC 1.14.15.24). Catalysed by beta-carotene 3-hydroxylase: Aeqsu_0297.
Step 4: beta-Cryptoxanthin => Zeaxanthin. beta-Cryptoxanthin + 2 Reduced ferredoxin + H+ + Oxygen <=> Zeaxanthin + 2 Oxidized ferredoxin + H2O (R07559, EC 1.14.15.24). Catalysed by beta-carotene 3-hydroxylase: Aeqsu_0297.

## Further reactions
(S)-3-Hydroxyhexadecanoyl-CoA <=> 3-Oxopalmitoyl-CoA. (S)-3-Hydroxyhexadecanoyl-CoA + NAD+ <=> 3-Oxopalmitoyl-CoA + NADH + H+ (R04737, EC 1.1.1.35). Catalysed by 3-hydroxyacyl-CoA dehydrogenase: Aeqsu_3031.
3-Oxopalmitoyl-CoA <=> Tetradecanoyl-CoA + Acetyl-CoA. Tetradecanoyl-CoA + Acetyl-CoA <=> CoA + 3-Oxopalmitoyl-CoA (R03991, EC 2.3.1.16). Catalysed by acetyl-CoA acyltransferase: Aeqsu_3032.
(S)-3-Hydroxytetradecanoyl-CoA <=> 3-Oxotetradecanoyl-CoA. (S)-3-Hydroxytetradecanoyl-CoA + NAD+ <=> 3-Oxotetradecanoyl-CoA + NADH (R04739, EC 1.1.1.35). Catalysed by 3-hydroxyacyl-CoA dehydrogenase: Aeqsu_3031.
3-Oxotetradecanoyl-CoA <=> Lauroyl-CoA + Acetyl-CoA. Lauroyl-CoA + Acetyl-CoA <=> CoA + 3-Oxotetradecanoyl-CoA (R03858, EC 2.3.1.16). Catalysed by acetyl-CoA acyltransferase: Aeqsu_3032.
(S)-3-Hydroxydodecanoyl-CoA <=> 3-Oxododecanoyl-CoA. (S)-3-Hydroxydodecanoyl-CoA + NAD+ <=> 3-Oxododecanoyl-CoA + NADH + H+ (R04741, EC 1.1.1.35). Catalysed by 3-hydroxyacyl-CoA dehydrogenase: Aeqsu_3031.
3-Oxododecanoyl-CoA <=> Decanoyl-CoA + Acetyl-CoA. Decanoyl-CoA + Acetyl-CoA <=> CoA + 3-Oxododecanoyl-CoA (R04742, EC 2.3.1.16). Catalysed by acetyl-CoA acyltransferase: Aeqsu_3032.
(S)-Hydroxydecanoyl-CoA <=> 3-Oxodecanoyl-CoA. (S)-Hydroxydecanoyl-CoA + NAD+ <=> 3-Oxodecanoyl-CoA + NADH + H+ (R04743, EC 1.1.1.35). Catalysed by 3-hydroxyacyl-CoA dehydrogenase: Aeqsu_3031.
3-Oxodecanoyl-CoA <=> Octanoyl-CoA + Acetyl-CoA. Octanoyl-CoA + Acetyl-CoA <=> CoA + 3-Oxodecanoyl-CoA (R03778, EC 2.3.1.16). Catalysed by acetyl-CoA acyltransferase: Aeqsu_3032.
(S)-3-Hydroxyoctanoyl-CoA <=> 3-Oxooctanoyl-CoA. (S)-3-Hydroxyoctanoyl-CoA + NAD+ <=> 3-Oxooctanoyl-CoA + NADH + H+ (R04745, EC 1.1.1.35). Catalysed by 3-hydroxyacyl-CoA dehydrogenase: Aeqsu_3031.
3-Oxooctanoyl-CoA <=> Hexanoyl-CoA + Acetyl-CoA. Hexanoyl-CoA + Acetyl-CoA <=> CoA + 3-Oxooctanoyl-CoA (R04747, EC 2.3.1.16). Catalysed by acetyl-CoA acyltransferase: Aeqsu_3032.
(S)-Hydroxyhexanoyl-CoA <=> 3-Oxohexanoyl-CoA. (S)-Hydroxyhexanoyl-CoA + NAD+ <=> 3-Oxohexanoyl-CoA + NADH + H+ (R04748, EC 1.1.1.35). Catalysed by 3-hydroxyacyl-CoA dehydrogenase: Aeqsu_3031.
3-Oxohexanoyl-CoA <=> Butanoyl-CoA + Acetyl-CoA. Acetyl-CoA + Butanoyl-CoA <=> CoA + 3-Oxohexanoyl-CoA (R01177, EC 2.3.1.16, 2.3.1.9). Catalysed by acetyl-CoA C-acetyltransferase: Aeqsu_2837; acetyl-CoA acyltransferase: Aeqsu_3032.
Crotonoyl-CoA <=> (S)-3-Hydroxybutanoyl-CoA. (S)-3-Hydroxybutanoyl-CoA <=> Crotonoyl-CoA + H2O (R03026, EC 4.2.1.150). Catalysed by short-chain-enoyl-CoA hydratase: Aeqsu_1298.
(S)-3-Hydroxybutanoyl-CoA <=> Acetoacetyl-CoA. (S)-3-Hydroxybutanoyl-CoA + NAD+ <=> Acetoacetyl-CoA + NADH + H+ (R01975, EC 1.1.1.35). Catalysed by 3-hydroxyacyl-CoA dehydrogenase: Aeqsu_3031.
3-Oxopropanoate <=> 3-Hydroxypropanoate. 3-Hydroxypropanoate + NADP+ <=> 3-Oxopropanoate + NADPH + H+ (R09289, EC 1.1.1.-). Catalysed by 3-hydroxy acid dehydrogenase / malonic semialdehyde reductase: Aeqsu_1106.
7,9,12-Octaketide intermediate 3 <=> Octaketide bicyclic intermediate. 7,9,12-Octaketide intermediate 3 <=> Octaketide bicyclic intermediate + H2O (R09305, EC 4.-.-.-). Catalysed by cyclase: Aeqsu_0880.
2-Hydroxymuconate semialdehyde <=> 2-Hydroxymuconate. 2-Hydroxymuconate semialdehyde + NAD+ + H2O <=> 2-Hydroxymuconate + NADH + H+ (R02762, EC 1.2.1.85). Catalysed by aminomuconate-semialdehyde/2-hydroxymuconate-6-semialdehyde dehydrogenase: Aeqsu_0473.
2-Hydroxy-5-methyl-cis,cis-muconic semialdehyde <=> 2-Hydroxy-5-methyl-cis,cis-muconate. 2-Hydroxy-5-methyl-cis,cis-muconic semialdehyde + NAD+ + H2O <=> 2-Hydroxy-5-methyl-cis,cis-muconate + NADH + H+ (R05353, EC 1.2.1.85). Catalysed by aminomuconate-semialdehyde/2-hydroxymuconate-6-semialdehyde dehydrogenase: Aeqsu_0473.
3-Oxo-OPC8-CoA <=> OPC6-CoA. OPC6-CoA + Acetyl-CoA <=> CoA + 3-Oxo-OPC8-CoA (R07891, EC 2.3.1.16). Catalysed by acetyl-CoA acyltransferase: Aeqsu_3032.
3-Oxo-OPC6-CoA <=> OPC4-CoA. OPC4-CoA + Acetyl-CoA <=> CoA + 3-Oxo-OPC6-CoA (R07895, EC 2.3.1.16). Catalysed by acetyl-CoA acyltransferase: Aeqsu_3032.
3-Oxo-OPC4-CoA <=> (+)-7-Isojasmonic acid CoA. (+)-7-Isojasmonic acid CoA + Acetyl-CoA <=> CoA + 3-Oxo-OPC4-CoA (R07899, EC 2.3.1.16). Catalysed by acetyl-CoA acyltransferase: Aeqsu_3032.
Dolichyl phosphate <=> Dolichyl beta-D-glucosyl phosphate. UDP-glucose + Dolichyl phosphate <=> UDP + Dolichyl beta-D-glucosyl phosphate (R01005, EC 2.4.1.117). Catalysed by dolichyl-phosphate beta-glucosyltransferase: Aeqsu_2356.
Pyruvate <=> Oxaloacetate. ATP + Pyruvate + HCO3- <=> ADP + Orthophosphate + Oxaloacetate (R00344, EC 6.4.1.1). Catalysed by pyruvate carboxylase: Aeqsu_0969.
(2S)-Ethylmalonyl-CoA <=> (2R)-Ethylmalonyl-CoA (R09979, EC 5.1.99.1). Catalysed by methylmalonyl-CoA/ethylmalonyl-CoA epimerase: Aeqsu_1136.
2-Oxoglutarate <=> L-Glutamate. L-Glutamate + NADP+ + H2O <=> 2-Oxoglutarate + Ammonia + NADPH + H+ (R00248, EC 1.4.1.3, 1.4.1.4). Catalysed by glutamate dehydrogenase (NAD(P)+): Aeqsu_1470; glutamate dehydrogenase (NADP+): Aeqsu_1554.
D-Erythrose 4-phosphate + Glycerone phosphate <=> Sedoheptulose 1,7-bisphosphate. Sedoheptulose 1,7-bisphosphate <=> Glycerone phosphate + D-Erythrose 4-phosphate (R01829, EC 4.1.2.13). Catalysed by fructose-bisphosphate aldolase, class II: Aeqsu_0528.
5'-Methylthioadenosine <=> 5-Methylthio-D-ribose. 5'-Methylthioadenosine + H2O <=> Adenine + 5-Methylthio-D-ribose (R01401, EC 3.2.2.9). Catalysed by adenosylhomocysteine nucleosidase: Aeqsu_0346.
(S)-3-Methyl-2-oxopentanoic acid <=> L-Isoleucine. L-Isoleucine + 2-Oxoglutarate <=> (S)-3-Methyl-2-oxopentanoic acid + L-Glutamate (R02199, EC 2.6.1.42). Catalysed by branched-chain amino acid aminotransferase: Aeqsu_0369, Aeqsu_1361, Aeqsu_2408.
5-Aminopentanoate <=> 5-Oxopentanoate. 5-Aminopentanoate + 2-Oxoglutarate <=> 5-Oxopentanoate + L-Glutamate (R02274, EC 2.6.1.48). Catalysed by 4-aminobutyrate aminotransferase / (S)-3-amino-2-methylpropionate transaminase / 5-aminovalerate transaminase: Aeqsu_2892.
5-Oxopentanoate <=> Glutarate. 5-Oxopentanoate + NAD+ + H2O <=> Glutarate + NADH + H+ (R02401, EC 1.2.1.20). Catalysed by succinate-semialdehyde dehydrogenase / glutarate-semialdehyde dehydrogenase: Aeqsu_1548, Aeqsu_2192, Aeqsu_2887.
Glutaryl-CoA <=> Crotonoyl-CoA. Glutaryl-CoA + Electron-transferring flavoprotein <=> Crotonoyl-CoA + Reduced electron-transferring flavoprotein + CO2 (R02488, EC 1.3.8.6). Catalysed by glutaryl-CoA dehydrogenase: Aeqsu_1375, Aeqsu_1590.
L-2-Aminoadipate 6-semialdehyde <=> L-2-Aminoadipate (R13037). Catalysed by L-aminoadipate-semialdehyde dehydrogenase: Aeqsu_1100.
alpha-D-Glucose 6-phosphate <=> beta-D-Glucose 6-phosphate (R02739, EC 5.3.1.9). Catalysed by glucose-6-phosphate isomerase: Aeqsu_2544.
Uridine <=> alpha-D-Ribose 1-phosphate. Uridine + Orthophosphate <=> Uracil + alpha-D-Ribose 1-phosphate (R01876, EC 2.4.2.3). Catalysed by uridine phosphorylase: Aeqsu_2723.
4-Amino-5-hydroxymethyl-2-methylpyrimidine diphosphate + 2-(2-Carboxy-4-methylthiazol-5-yl)ethyl phosphate <=> Thiamin monophosphate. 4-Amino-5-hydroxymethyl-2-methylpyrimidine diphosphate + 2-(2-Carboxy-4-methylthiazol-5-yl)ethyl phosphate <=> Thiamin monophosphate + Diphosphate + CO2 (R10712, EC 2.5.1.3). Catalysed by thiamine-phosphate pyrophosphorylase: Aeqsu_2684.
Thiamin monophosphate <=> Thiamin diphosphate. ATP + Thiamin monophosphate <=> ADP + Thiamin diphosphate (R00617, EC 2.7.4.16). Catalysed by thiamine-monophosphate kinase: Aeqsu_1523.
2-Methoxy-6-all-trans-polyprenyl-1,4-benzoquinol <=> 5-Methoxy-2-methyl-3-(all-trans-polyprenyl)benzene-1,4-diol. S-Adenosyl-L-methionine + 2-Methoxy-6-all-trans-polyprenyl-1,4-benzoquinol <=> S-Adenosyl-L-homocysteine + 5-Methoxy-2-methyl-3-(all-trans-polyprenyl)benzene-1,4-diol (R09737, EC 2.1.1.201). Catalysed by demethylmenaquinone methyltransferase / 2-methoxy-6-polyprenyl-1,4-benzoquinol methylase: Aeqsu_0524.
UDP-glucose <=> UDP-glucuronate. UDP-glucose + H2O + 2 NAD+ <=> UDP-glucuronate + 2 NADH + 2 H+ (R00286, EC 1.1.1.22). Catalysed by UDPglucose 6-dehydrogenase: Aeqsu_1195.
D-Glucuronate <=> L-Gulonate. L-Gulonate + NADP+ <=> D-Glucuronate + NADPH + H+ (R01481, EC 1.1.1.2). Catalysed by alcohol dehydrogenase (NADP+): Aeqsu_2612.
Cob(II)yrinate a,c diamide <=> Adenosyl cobyrinate a,c diamide. 2 ATP + 2 Cob(II)yrinate a,c diamide + [Reduced NADPH---hemoprotein reductase] <=> 2 Triphosphate + 2 Adenosyl cobyrinate a,c diamide + [Oxidized NADPH---hemoprotein reductase] (R12184, EC 2.5.1.17). Catalysed by cob(I)alamin adenosyltransferase: Aeqsu_2215.
2-Hydroxy-6-ketononatrienedioate <=> 2-Hydroxy-2,4-pentadienoate. 2-Hydroxy-6-ketononatrienedioate + H2O <=> 2-Hydroxy-2,4-pentadienoate + Fumarate (R06789, EC 3.7.1.14). Catalysed by 2-hydroxy-6-oxonona-2,4-dienedioate hydrolase: Aeqsu_1870.
Coproporphyrin III <=> Fe-coproporphyrin III. Fe-coproporphyrin III + 2 H+ <=> Coproporphyrin III + Fe2+ (R11329, EC 4.99.1.9). Catalysed by protoporphyrin/coproporphyrin ferrochelatase: Aeqsu_1303.
Glycine <=> Iminoglycine. Glycine + Oxygen <=> Iminoglycine + Hydrogen peroxide (R07463, EC 1.4.3.19). Catalysed by glycine oxidase: Aeqsu_0800.
(Z)-But-2-ene-1,2,3-tricarboxylate <=> (2S,3R)-3-Hydroxybutane-1,2,3-tricarboxylate. (2S,3R)-3-Hydroxybutane-1,2,3-tricarboxylate <=> (Z)-But-2-ene-1,2,3-tricarboxylate + H2O (R04425, EC 4.2.1.99). Catalysed by aconitate hydratase A / 2-methylisocitrate dehydratase: Aeqsu_0301, Aeqsu_0757.
L-Leucine <=> 4-Methyl-2-oxopentanoate. L-Leucine + 2-Oxoglutarate <=> 4-Methyl-2-oxopentanoate + L-Glutamate (R01090, EC 2.6.1.42). Catalysed by branched-chain amino acid aminotransferase: Aeqsu_0369, Aeqsu_1361, Aeqsu_2408.
4-Methyl-2-oxopentanoate + Thiamin diphosphate <=> 3-Methyl-1-hydroxybutyl-ThPP + CO2 (R07601, EC 1.2.4.4). Catalysed by 2-oxoisovalerate dehydrogenase E1 component: Aeqsu_1792, Aeqsu_2718.
3-Methyl-1-hydroxybutyl-ThPP + Enzyme N6-(lipoyl)lysine <=> [Dihydrolipoyllysine-residue (2-methylpropanoyl)transferase] S-(3-methylbutanoyl)dihydrolipoyllysine + Thiamin diphosphate (R07602, EC 1.2.4.4). Catalysed by 2-oxoisovalerate dehydrogenase E1 component: Aeqsu_1792, Aeqsu_2718.
3-Methylcrotonyl-CoA <=> 3-Methylglutaconyl-CoA. ATP + 3-Methylcrotonyl-CoA + HCO3- <=> ADP + Orthophosphate + 3-Methylglutaconyl-CoA (R04138, EC 6.4.1.4). Catalysed by 3-methylcrotonyl-CoA carboxylase beta subunit: Aeqsu_2357.
(S)-3-Hydroxy-3-methylglutaryl-CoA <=> Acetoacetate. (S)-3-Hydroxy-3-methylglutaryl-CoA <=> Acetyl-CoA + Acetoacetate (R01360, EC 4.1.3.4). Catalysed by hydroxymethylglutaryl-CoA lyase: Aeqsu_0312.
D-Glyceraldehyde 3-phosphate + Pyruvate <=> 1-Deoxy-D-xylulose 5-phosphate. Pyruvate + D-Glyceraldehyde 3-phosphate <=> 1-Deoxy-D-xylulose 5-phosphate + CO2 (R05636, EC 2.2.1.7). Catalysed by 1-deoxy-D-xylulose-5-phosphate synthase: Aeqsu_1038.
Oxaloacetate <=> L-Aspartate. L-Aspartate + 2-Oxoglutarate <=> Oxaloacetate + L-Glutamate (R00355, EC 2.6.1.1). Catalysed by aspartate aminotransferase: Aeqsu_0451, Aeqsu_0519.
Coenzyme M 7-mercaptoheptanoylthreonine-phosphate heterodisulfide <=> Coenzyme B + Coenzyme M. Coenzyme M 7-mercaptoheptanoylthreonine-phosphate heterodisulfide + Dihydromethanophenazine <=> Coenzyme B + Coenzyme M + Methanophenazine (R04540, EC 1.8.98.1). Catalysed by heterodisulfide reductase subunit D: Aeqsu_2744.
N-Acetyl-L-glutamate 5-semialdehyde <=> N-Acetylornithine. N-Acetylornithine + 2-Oxoglutarate <=> N-Acetyl-L-glutamate 5-semialdehyde + L-Glutamate (R02283, EC 2.6.1.11). Catalysed by acetylornithine/N-succinyldiaminopimelate aminotransferase: Aeqsu_2292.
Anthraniloyl-CoA <=> 2-Methylquinolin-4-ol. Anthraniloyl-CoA + 2 Malonyl-CoA <=> 2-Methylquinolin-4-ol + 3 CO2 + 3 CoA (R12049, EC 2.3.1.-). Catalysed by acyl carrier protein: Aeqsu_0921, Aeqsu_0935, Aeqsu_1077, Aeqsu_2708.
Indoleglycerol phosphate <=> Indole. Indoleglycerol phosphate <=> Indole + D-Glyceraldehyde 3-phosphate (R02340, EC 4.2.1.20). Catalysed by tryptophan synthase alpha chain: Aeqsu_0649; tryptophan synthase beta chain: Aeqsu_0648.
Acetate <=> Acetyl-CoA. ATP + Acetate + CoA <=> AMP + Diphosphate + Acetyl-CoA (R00235, EC 6.2.1.1). Catalysed by acetyl-CoA synthetase: Aeqsu_3201.
5,10-Methylenetetrahydrofolate <=> 5-Methyltetrahydrofolate. 5-Methyltetrahydrofolate + NAD+ <=> 5,10-Methylenetetrahydrofolate + NADH + H+ (R07168, EC 1.5.1.54). Catalysed by methylenetetrahydrofolate reductase (NADH): Aeqsu_1841.
